A KEGG organism pathway
Organism: Corynebacterium diphtheriae VA01 (Prokaryotes > Bacteria > Actinomycetota > Corynebacterium)
The steps and any description are KEGG's general ones. This genome's genes are matched to them by orthology.
Only part of this genome's gene assignments is listed here. (part 5 of 5)

Further reactions:
- Hydroxyproline <=> L-1-Pyrroline-3-hydroxy-5-carboxylate. Hydroxyproline + NADP+ <=> L-1-Pyrroline-3-hydroxy-5-carboxylate + NADPH + H+ (R03293, EC 1.5.1.2). Catalysed by pyrroline-5-carboxylate reductase: proC.
- alpha-D-Ribose 1-phosphate <=> D-Ribose 5-phosphate (R01057, EC 5.4.2.2). Catalysed by phosphoglucomutase: pgm.
- UMP <=> UTP. UTP + H2O <=> UMP + Diphosphate (R00662, EC 3.6.1.-). Catalysed by nucleoside triphosphate pyrophosphatase: maf.
- UMP <=> Uridine. UMP + H2O <=> Uridine + Orthophosphate (R00963, EC 3.1.3.5). Catalysed by 5'-nucleotidase: CDVA01_1553.
- UMP <=> Uracil. UMP + Diphosphate <=> Uracil + 5-Phospho-alpha-D-ribose 1-diphosphate (R00966, EC 2.4.2.9). Catalysed by uracil phosphoribosyltransferase: upp (CDVA01_0530); pyrimidine operon attenuation protein / uracil phosphoribosyltransferase: pyrR (CDVA01_1204).
- Thiamin diphosphate <=> Thiamin monophosphate. Thiamin diphosphate + H2O <=> Thiamin monophosphate + Orthophosphate (R00615, EC 3.6.1.-). Catalysed by ribosome biogenesis GTPase / thiamine phosphate phosphatase: CDVA01_0591.
- Thiamin diphosphate <=> Thiamin triphosphate. Thiamin diphosphate + ADP <=> Thiamin triphosphate + AMP (R11319, EC 2.7.4.3). Catalysed by adenylate kinase: adk.
- Inositol 1-phosphate <=> myo-Inositol. Inositol 1-phosphate + H2O <=> myo-Inositol + Orthophosphate (R01185, EC 3.1.3.25). Catalysed by myo-inositol-1(or 4)-monophosphatase: suhB, impA.
- 1-Phosphatidyl-D-myo-inositol <=> Phosphatidyl-myo-inositol monomannoside. GDP-D-mannose + 1-Phosphatidyl-D-myo-inositol <=> GDP + Phosphatidyl-myo-inositol monomannoside (R12038, EC 2.4.1.345). Catalysed by phosphatidyl-myo-inositol alpha-mannosyltransferase: pimA (CDVA01_1269).
- Phosphatidyl-myo-inositol monomannoside <=> Triacylated phosphatidyl-myo-inositol monomannoside. Acyl-CoA + Phosphatidyl-myo-inositol monomannoside <=> CoA + Triacylated phosphatidyl-myo-inositol monomannoside (R12039, EC 2.3.1.265). Catalysed by phosphatidylinositol dimannoside acyltransferase: CDVA01_1270.
- Triacylated phosphatidyl-myo-inositol monomannoside <=> Triacylated phosphatidyl-myo-inositol dimannoside. GDP-D-mannose + Triacylated phosphatidyl-myo-inositol monomannoside <=> GDP + Triacylated phosphatidyl-myo-inositol dimannoside (R12041, EC 2.4.1.346). Catalysed by phosphatidyl-myo-inositol dimannoside synthase: pimB' (CDVA01_1493).
- Phosphatidyl-myo-inositol monomannoside <=> Phosphatidyl-myo-inositol dimannoside. GDP-D-mannose + Phosphatidyl-myo-inositol monomannoside <=> GDP + Phosphatidyl-myo-inositol dimannoside (R12040, EC 2.4.1.346). Catalysed by phosphatidyl-myo-inositol dimannoside synthase: pimB'.
- Phosphatidyl-myo-inositol dimannoside <=> Triacylated phosphatidyl-myo-inositol dimannoside. Acyl-CoA + Phosphatidyl-myo-inositol dimannoside <=> CoA + Triacylated phosphatidyl-myo-inositol dimannoside (R12042, EC 2.3.1.265). Catalysed by phosphatidylinositol dimannoside acyltransferase: CDVA01_1270.
- 2-Polyprenyl-6-methoxy-1,4-benzoquinone <=> 2-Polyprenyl-3-methyl-6-methoxy-1,4-benzoquinone. 2-Polyprenyl-6-methoxy-1,4-benzoquinone + S-Adenosyl-L-methionine <=> 2-Polyprenyl-3-methyl-6-methoxy-1,4-benzoquinone + S-Adenosyl-L-homocysteine (R08774). Catalysed by demethylmenaquinone methyltransferase / 2-methoxy-6-polyprenyl-1,4-benzoquinol methylase: ubiE.
- Links Ubiquinol and Ubiquinone. 2 Ubiquinol + Oxygen + 4 H+ <=> 2 Ubiquinone + 2 H2O + 4 H+ (R11325, EC 7.1.1.7). Catalysed by cytochrome bd ubiquinol oxidase subunit I: CDVA01_1745; cytochrome bd ubiquinol oxidase subunit II: CDVA01_1746.
- meso-2,6-Diaminoheptanedioate <=> UDP-N-acetylmuramoyl-L-alanyl-gamma-D-glutamyl-meso-2,6-diaminopimelate. ATP + UDP-N-acetylmuramoyl-L-alanyl-D-glutamate + meso-2,6-Diaminoheptanedioate <=> ADP + Orthophosphate + UDP-N-acetylmuramoyl-L-alanyl-gamma-D-glutamyl-meso-2,6-diaminopimelate (R02788, EC 6.3.2.13). Catalysed by UDP-N-acetylmuramoyl-L-alanyl-D-glutamate--2,6-diaminopimelate ligase: murE (CDVA01_1476).
- UDP-N-acetylmuramoyl-L-alanyl-gamma-D-glutamyl-meso-2,6-diaminopimelate <=> UDP-N-acetylmuramoyl-L-alanyl-D-glutamyl-6-carboxy-L-lysyl-D-alanyl-D-alanine. ATP + UDP-N-acetylmuramoyl-L-alanyl-gamma-D-glutamyl-meso-2,6-diaminopimelate + D-Alanyl-D-alanine <=> ADP + Orthophosphate + UDP-N-acetylmuramoyl-L-alanyl-D-glutamyl-6-carboxy-L-lysyl-D-alanyl-D-alanine (R04617, EC 6.3.2.10). Catalysed by UDP-N-acetylmuramoyl-tripeptide--D-alanyl-D-alanine ligase: murF (CDVA01_1475).
- UDP-N-acetylmuramoyl-L-alanyl-D-glutamyl-6-carboxy-L-lysyl-D-alanyl-D-alanine <=> Undecaprenyl-diphospho-N-acetylmuramoyl-L-alanyl-D-glutamyl-meso-2,6-diaminopimeloyl-D-alanyl-D-alanine. UDP-N-acetylmuramoyl-L-alanyl-D-glutamyl-6-carboxy-L-lysyl-D-alanyl-D-alanine + di-trans,poly-cis-Undecaprenyl phosphate <=> UMP + Undecaprenyl-diphospho-N-acetylmuramoyl-L-alanyl-D-glutamyl-meso-2,6-diaminopimeloyl-D-alanyl-D-alanine (R05630, EC 2.7.8.13). Catalysed by phospho-N-acetylmuramoyl-pentapeptide-transferase: mraY (CDVA01_1474).
- Undecaprenyl-diphospho-N-acetylmuramoyl-L-alanyl-D-glutamyl-meso-2,6-diaminopimeloyl-D-alanyl-D-alanine <=> Undecaprenyl-diphospho-N-acetylmuramoyl-(N-acetylglucosamine)-L-alanyl-D-glutamyl-meso-2,6-diaminopimeloyl-D-alanyl-D-alanine. Undecaprenyl-diphospho-N-acetylmuramoyl-L-alanyl-D-glutamyl-meso-2,6-diaminopimeloyl-D-alanyl-D-alanine + UDP-N-acetyl-alpha-D-glucosamine <=> Undecaprenyl-diphospho-N-acetylmuramoyl-(N-acetylglucosamine)-L-alanyl-D-glutamyl-meso-2,6-diaminopimeloyl-D-alanyl-D-alanine + UDP (R05032, EC 2.4.1.227). Catalysed by UDP-N-acetylglucosamine--N-acetylmuramyl-(pentapeptide) pyrophosphoryl-undecaprenol N-acetylglucosamine transferase: murG (CDVA01_1471).
- Sucrose <=> D-Glucose + D-Fructose. Sucrose + H2O <=> D-Fructose + D-Glucose (R00801, EC 3.2.1.20, 3.2.1.26). Catalysed by alpha-glucosidase: CDVA01_0418; beta-fructofuranosidase: CDVA01_0860.
- UDP-glucose <=> alpha,alpha'-Trehalose 6-phosphate. UDP-glucose + alpha-D-Glucose 6-phosphate <=> UDP + alpha,alpha'-Trehalose 6-phosphate (R02737, EC 2.4.1.15). Catalysed by trehalose 6-phosphate synthase: otsA (CDVA01_1793).
- alpha,alpha'-Trehalose 6-phosphate <=> alpha,alpha-Trehalose. alpha,alpha'-Trehalose 6-phosphate + H2O <=> alpha,alpha-Trehalose + Orthophosphate (R02778, EC 3.1.3.12). Catalysed by trehalose 6-phosphate phosphatase: otsB (CDVA01_1795).
- 3-Hydroxyanthranilate <=> Cinnavalininate. 2 3-Hydroxyanthranilate + 4 Oxygen <=> Cinnavalininate + 2 Superoxide + 2 Hydrogen peroxide + 2 H+ (R02670, EC 1.11.1.6). Catalysed by catalase: katA (CDVA01_0181).
- Nicotinate D-ribonucleotide <=> Nicotinate. Nicotinate D-ribonucleotide + Diphosphate + ADP + Orthophosphate <=> Nicotinate + 5-Phospho-alpha-D-ribose 1-diphosphate + ATP + H2O + H+ (R01724, EC 6.3.4.21). Catalysed by nicotinate phosphoribosyltransferase: CDVA01_1705.
- Nicotinate <=> Nicotinamide. Nicotinamide + H2O <=> Nicotinate + Ammonia (R01268, EC 3.5.1.19). Catalysed by nicotinamidase/pyrazinamidase: CDVA01_1687.
- Nicotinate D-ribonucleotide <=> Deamino-NAD+. Deamino-NAD+ + H2O <=> AMP + Nicotinate D-ribonucleotide (R03004, EC 3.6.1.22). Catalysed by NAD+ diphosphatase: CDVA01_0608.
- Nicotinate D-ribonucleotide <=> Nicotinate D-ribonucleoside. Nicotinate D-ribonucleotide + H2O <=> Nicotinate D-ribonucleoside + Orthophosphate (R03346, EC 3.1.3.5). Catalysed by 5'-nucleotidase: CDVA01_1553.
- Nicotinate D-ribonucleoside <=> Nicotinate. Nicotinate D-ribonucleoside + Orthophosphate <=> Nicotinate + alpha-D-Ribose 1-phosphate + H+ (R02295, EC 2.4.2.1). Catalysed by purine-nucleoside phosphorylase: deoD.
- NAD+ <=> NADP+. ATP + NAD+ <=> ADP + NADP+ (R00104, EC 2.7.1.23). Catalysed by NAD+ kinase: ppnK (CDVA01_1052).
- dGDP <=> dGTP. dGTP + Pyruvate <=> dGDP + Phosphoenolpyruvate (R01858, EC 2.7.1.40). Catalysed by pyruvate kinase: pyk.
- dGDP <=> dGMP. ATP + dGMP <=> ADP + dGDP (R02090, EC 2.7.4.8). Catalysed by guanylate kinase: gmk.
- dCDP <=> dCMP. ATP + dCMP <=> ADP + dCDP (R01665, EC 2.7.4.25). Catalysed by CMP/dCMP kinase: cmk.
- L-Alanine <=> D-Alanine (R00401, EC 5.1.1.1). Catalysed by alanine racemase: alr (CDVA01_0454).
- Indole <=> L-Tryptophan. L-Serine + Indole <=> L-Tryptophan + H2O (R00674, EC 4.2.1.20). Catalysed by tryptophan synthase alpha chain: trpA; tryptophan synthase beta chain: trpB1, trpB2.
- Pyridoxamine phosphate <=> Pyridoxamine. ATP + Pyridoxamine <=> ADP + Pyridoxamine phosphate (R02493, EC 2.7.1.35). Catalysed by pyridoxine kinase: CDVA01_1575.
- D-Gluconic acid <=> 6-Phospho-D-gluconate. ATP + D-Gluconic acid <=> ADP + 6-Phospho-D-gluconate (R01737, EC 2.7.1.12). Catalysed by gluconokinase: gntK (CDVA01_0155).
- O-Phospho-L-serine <=> L-Cysteine. O-Phospho-L-serine + Hydrogen sulfide <=> L-Cysteine + Orthophosphate (R07274, EC 2.5.1.47). Catalysed by cysteine synthase: cysK.
- Thymine <=> Thymidine. Thymidine + Orthophosphate <=> Thymine + 2-Deoxy-D-ribose 1-phosphate (R01570, EC 2.4.2.4). Catalysed by thymidine phosphorylase: deoA (CDVA01_1814).
- dTTP <=> dTMP. dTTP + H2O <=> dTMP + Diphosphate (R11323, EC 3.6.1.-). Catalysed by nucleoside triphosphate pyrophosphatase: maf.
- Thymidine <=> dTMP. dTMP + H2O <=> Thymidine + Orthophosphate (R01569, EC 3.1.3.5). Catalysed by 5'-nucleotidase: CDVA01_1553.
- 7,8-Diaminononanoate <=> 8-Amino-7-(carboxyamino)nonanoate. 7,8-Diaminononanoate + CO2 <=> 8-Amino-7-(carboxyamino)nonanoate (R12933, EC 6.3.3.3). Catalysed by dethiobiotin synthetase: bioD1, bioD.
- Biotin <=> Biotinyl-5'-AMP. ATP + Biotin <=> Diphosphate + Biotinyl-5'-AMP (R01074, EC 6.3.4.15). Catalysed by BirA family transcriptional regulator, biotin operon repressor / biotin---[acetyl-CoA-carboxylase] ligase: birA (CDVA01_0548).
- Biotinyl-5'-AMP <=> Holo-[carboxylase]. Biotinyl-5'-AMP + Apo-[carboxylase] <=> AMP + Holo-[carboxylase] (R05145, EC 6.3.4.15). Catalysed by BirA family transcriptional regulator, biotin operon repressor / biotin---[acetyl-CoA-carboxylase] ligase: birA.
- HCO3- <=> CO2. HCO3- + H+ <=> CO2 + H2O (R10092, EC 4.2.1.1). Catalysed by carbonic anhydrase: bca (CDVA01_1806).
- ADP-glucose <=> alpha-Maltose 1-phosphate. ADP-glucose + D-Glucose 1-phosphate <=> ADP + alpha-Maltose 1-phosphate (R11530, EC 2.4.1.342). Catalysed by alpha-maltose-1-phosphate synthase: glgA (CDVA01_0862).
- alpha-Maltose 1-phosphate <=> Amylose. alpha-Maltose 1-phosphate + Amylose(n) <=> Orthophosphate + Amylose(n+2) (R09994, EC 2.4.99.16). Catalysed by starch synthase (maltosyl-transferring): glgE (CDVA01_0937).
- Starch <=> Dextrin. Starch <=> Dextrin + Maltose (R02112, EC 3.2.1.1). Catalysed by maltose alpha-D-glucosyltransferase / alpha-amylase: CDVA01_0419.
- Maltodextrin <=> Maltose. Maltodextrin + H2O <=> Maltose (R11262, EC 3.2.1.1). Catalysed by maltose alpha-D-glucosyltransferase / alpha-amylase: CDVA01_0419.
- Maltose <=> D-Glucose. Maltose + H2O <=> 2 D-Glucose (R00028, EC 3.2.1.20). Catalysed by alpha-glucosidase: CDVA01_0418.
- Maltose <=> alpha,alpha-Trehalose (R01557, EC 5.4.99.16). Catalysed by maltose alpha-D-glucosyltransferase / alpha-amylase: CDVA01_0419.
- Maltose <=> D-Glucose. Amylose + n D-Glucose <=> n Maltose (R05196, EC 2.4.1.25). Catalysed by 4-alpha-glucanotransferase: malQ.
- Tetrahydrobiopterin <=> 7,8-Dihydrobiopterin. Tetrahydrobiopterin + NADP+ <=> 7,8-Dihydrobiopterin + NADPH + H+ (R11765, EC 1.5.1.3). Catalysed by dihydrofolate reductase: CDVA01_0704.
- Galactosylceramide <=> GM4. Galactosylceramide + N-Acetylneuraminate <=> GM4 + H2O (R04018, EC 3.2.1.18). Catalysed by sialidase-1: CDVA01_0230, nanH (CDVA01_0429).
- Reduced FMN <=> FMN. Reduced FMN + NADP+ <=> FMN + NADPH + H+ (R05706, EC 1.5.1.38). Catalysed by FMN reductase: CDVA01_1320.
- Propanoate <=> Propanoyl phosphate. ATP + Propanoate <=> ADP + Propanoyl phosphate (R01353, EC 2.7.2.1). Catalysed by acetate kinase: ackA.
- D-Tagatose 6-phosphate <=> D-Tagatose 1,6-bisphosphate. D-Tagatose 6-phosphate + ATP <=> D-Tagatose 1,6-bisphosphate + ADP (R03236, EC 2.7.1.11). Catalysed by ATP-dependent phosphofructokinase / diphosphate-dependent phosphofructokinase: pfkA.
- myo-Inositol 4-phosphate <=> myo-Inositol. myo-Inositol 4-phosphate + H2O <=> myo-Inositol + Orthophosphate (R01186, EC 3.1.3.25). Catalysed by myo-inositol-1(or 4)-monophosphatase: suhB, impA.
- 3,4-Dihydroxymandelaldehyde <=> 3,4-Dihydroxyphenylethyleneglycol. 3,4-Dihydroxyphenylethyleneglycol + NAD+ <=> 3,4-Dihydroxymandelaldehyde + NADH + H+ (R04880, EC 1.1.1.1). Catalysed by alcohol dehydrogenase, propanol-preferring: adhA.
- 3'-Phosphoadenylyl sulfate <=> Adenylyl sulfate. 3'-Phosphoadenylyl sulfate + H2O <=> Adenylyl sulfate + Orthophosphate (R00508, EC 3.1.3.7). Catalysed by 3'(2'), 5'-bisphosphate nucleotidase: cysQ (CDVA01_0706).
- UDP-L-arabinose <=> UDP-L-arabinofuranose (R09009, EC 5.4.99.9). Catalysed by UDP-galactopyranose mutase: glf.
- Raffinose <=> Melibiose. Raffinose + H2O <=> Melibiose + D-Fructose (R02410, EC 3.2.1.26). Catalysed by beta-fructofuranosidase: CDVA01_0860.
- Stachyose <=> D-Gal alpha 1->6D-Gal alpha 1->6D-Glucose. Stachyose + H2O <=> D-Gal alpha 1->6D-Gal alpha 1->6D-Glucose + D-Fructose (R03635, EC 3.2.1.26). Catalysed by beta-fructofuranosidase: CDVA01_0860.
- sn-Glycerol 3-phosphate <=> Glycerol. sn-Glycerol 3-phosphate + H2O <=> Glycerol + Orthophosphate (R00841, EC 3.1.3.21). Catalysed by glycerol-1-phosphatase: CDVA01_1050.
- sn-Glycerol 3-phosphate <=> Glycerone phosphate. sn-Glycerol 3-phosphate + NAD+ <=> Glycerone phosphate + NADH + H+ (R00842, EC 1.1.1.94). Catalysed by glycerol-3-phosphate dehydrogenase (NAD(P)+): gpsA (CDVA01_1003).
- sn-Glycerol 3-phosphate <=> Glycerone phosphate. sn-Glycerol 3-phosphate + NADP+ <=> Glycerone phosphate + NADPH + H+ (R00844, EC 1.1.1.94). Catalysed by glycerol-3-phosphate dehydrogenase (NAD(P)+): gpsA.
- sn-Glycerol 3-phosphate <=> Glycerol. ATP + Glycerol <=> ADP + sn-Glycerol 3-phosphate (R00847, EC 2.7.1.30). Catalysed by glycerol kinase: glpK (CDVA01_2040).
- sn-Glycerol 3-phosphate <=> Glycerone phosphate. sn-Glycerol 3-phosphate + FAD <=> Glycerone phosphate + FADH2 (R00848, EC 1.1.5.3). Catalysed by glycerol-3-phosphate dehydrogenase: glpD (CDVA01_2042).
- N-Acetyl-D-glucosamine 6-phosphate <=> D-Glucosamine 6-phosphate. N-Acetyl-D-glucosamine 6-phosphate + H2O <=> D-Glucosamine 6-phosphate + Acetate (R02059, EC 3.5.1.25). Catalysed by N-acetylglucosamine-6-phosphate deacetylase: CDVA01_0406.
- N-Acetyl-D-glucosamine 6-phosphate <=> N-Acetyl-D-mannosamine 6-phosphate (R02087, EC 5.1.3.9). Catalysed by N-acylglucosamine-6-phosphate 2-epimerase: CDVA01_0405.
- CDP-diacylglycerol <=> Phosphatidylglycerophosphate. CDP-diacylglycerol + sn-Glycerol 3-phosphate <=> CMP + Phosphatidylglycerophosphate (R01801, EC 2.7.8.5). Catalysed by CDP-diacylglycerol---glycerol-3-phosphate 3-phosphatidyltransferase: pgsA2 (CDVA01_1341).
- Cardiolipin <=> Phosphatidylglycerol. 2 Phosphatidylglycerol <=> Cardiolipin + Glycerol (R07390, EC 2.7.8.-). Catalysed by cardiolipin synthase A/B: cls (CDVA01_1874).
- D-Glucose 6-phosphate <=> D-Glucose. ATP + D-Glucose <=> ADP + D-Glucose 6-phosphate (R00299, EC 2.7.1.2). Catalysed by glucokinase: CDVA01_0404, glk.
- D-Glucose 6-phosphate <=> D-Fructose 6-phosphate (R00771, EC 5.3.1.9). Catalysed by glucose-6-phosphate isomerase: pgi.
- D-Glucose 6-phosphate <=> 1D-myo-Inositol 3-phosphate (R07324, EC 5.5.1.4). Catalysed by myo-inositol-1-phosphate synthase: CDVA01_0078.
- Cys-Gly <=> Glycine + L-Cysteine. Cys-Gly + H2O <=> L-Cysteine + Glycine (R00899, EC 3.4.11.1, 3.4.11.2). Catalysed by leucyl aminopeptidase: pepB (CDVA01_1510); aminopeptidase N: pepN (CDVA01_1670).
- R-S-Cysteinylglycine <=> S-Substituted L-cysteine. R-S-Cysteinylglycine + H2O <=> S-Substituted L-cysteine + Glycine (R04951, EC 3.4.11.1, 3.4.11.2). Catalysed by leucyl aminopeptidase: pepB; aminopeptidase N: pepN.
- Glutathione disulfide <=> Glutathione. Hydrogen peroxide + 2 Glutathione <=> Glutathione disulfide + 2 H2O (R00274, EC 1.11.1.9). Catalysed by glutathione peroxidase: gpx (CDVA01_1773).
- L-Asparagine <=> L-Aspartate. L-Asparagine + H2O <=> L-Aspartate + Ammonia (R00485, EC 3.5.1.1). Catalysed by L-asparaginase: CDVA01_0380, ansA (CDVA01_1461).
- L-Asparagine <=> L-Aspartate. ATP + L-Aspartate + L-Glutamine + H2O <=> AMP + Diphosphate + L-Asparagine + L-Glutamate (R00578, EC 6.3.5.4). Catalysed by asparagine synthase (glutamine-hydrolysing): ltsA (CDVA01_1503).
- ITP <=> IMP. ITP + H2O <=> IMP + Diphosphate (R00720, EC 3.6.1.66). Catalysed by XTP/dITP diphosphohydrolase: CDVA01_1697.
- ITP <=> IDP. ATP + IDP <=> ADP + ITP (R00722, EC 2.7.4.6). Catalysed by nucleoside-diphosphate kinase: ndk.
- Ethanol <=> Acetaldehyde. Ethanol + NAD+ <=> Acetaldehyde + NADH + H+ (R00754, EC 1.1.1.1). Catalysed by alcohol dehydrogenase, propanol-preferring: adhA.
- Dolichyl phosphate D-mannose <=> GDP-mannose + Dolichyl phosphate. GDP-mannose + Dolichyl phosphate <=> GDP + Dolichyl phosphate D-mannose (R01009, EC 2.4.1.83). Catalysed by dolichol-phosphate mannosyltransferase: ppm1 (CDVA01_1097).
- D-Ribose <=> D-Ribose 5-phosphate. ATP + D-Ribose <=> ADP + D-Ribose 5-phosphate (R01051, EC 2.7.1.15). Catalysed by ribokinase: rbsK (CDVA01_0542).
- O-Acetyl-L-homoserine <=> L-Homocysteine. O-Acetyl-L-homoserine + Hydrogen sulfide <=> L-Homocysteine + Acetate (R01287, EC 2.5.1.49). Catalysed by O-acetylhomoserine (thiol)-lyase: metY.
- Cob(I)alamin <=> Cobamide coenzyme. ATP + Cob(I)alamin <=> Triphosphate + Cobamide coenzyme (R01492, EC 2.5.1.17). Catalysed by cob(I)alamin adenosyltransferase: CDVA01_1734; cob(I)alamin adenosyltransferase: CDVA01_1372.
- Deoxycytidine <=> dCMP. dCMP + H2O <=> Deoxycytidine + Orthophosphate (R01664, EC 3.1.3.5). Catalysed by 5'-nucleotidase: CDVA01_1553.
- (R)-S-Lactoylglutathione <=> (R)-Lactate. (R)-S-Lactoylglutathione + H2O <=> Glutathione + (R)-Lactate (R01736, EC 3.1.2.6). Catalysed by hydroxyacylglutathione hydrolase: CDVA01_1228.
- O-Acetyl-L-homoserine <=> L-Homoserine. Acetyl-CoA + L-Homoserine <=> CoA + O-Acetyl-L-homoserine (R01776, EC 2.3.1.31). Catalysed by homoserine O-acetyltransferase/O-succinyltransferase: metX.
- O-Acetyl-L-homoserine <=> L-Homocysteine. O-Acetyl-L-homoserine + Thiosulfate + Thioredoxin + H+ <=> L-Homocysteine + Sulfite + Thioredoxin disulfide + Acetate (R02026). Catalysed by O-acetylhomoserine (thiol)-lyase: metY.
- Nicotinamide-beta-riboside <=> Nicotinamide. Nicotinamide-beta-riboside + Orthophosphate <=> Nicotinamide + alpha-D-Ribose 1-phosphate (R02294, EC 2.4.2.1). Catalysed by purine-nucleoside phosphorylase: deoD.
- Nicotinamide-beta-riboside <=> Nicotinamide D-ribonucleotide. Nicotinamide D-ribonucleotide + H2O <=> Nicotinamide-beta-riboside + Orthophosphate (R02323, EC 3.1.3.5). Catalysed by 5'-nucleotidase: CDVA01_1553.
- Nicotinamide D-ribonucleotide <=> NAD+. NAD+ + H2O <=> AMP + Nicotinamide D-ribonucleotide (R00103, EC 3.6.1.22). Catalysed by NAD+ diphosphatase: CDVA01_0608.
- Nicotinamide D-ribonucleotide <=> NAD+. ATP + Nicotinamide D-ribonucleotide <=> Diphosphate + NAD+ (R00137, EC 2.7.7.18). Catalysed by nicotinate-nucleotide adenylyltransferase: nadD.
- Nicotinamide D-ribonucleotide <=> Nicotinate D-ribonucleotide. Nicotinamide D-ribonucleotide + H2O <=> Nicotinate D-ribonucleotide + Ammonia (R02322, EC 3.5.1.42). Catalysed by nicotinamide-nucleotide amidase: CDVA01_1340.
- Deoxycytidine <=> Deoxyuridine. Deoxycytidine + H2O <=> Deoxyuridine + Ammonia (R02485, EC 3.5.4.5). Catalysed by cytidine deaminase: cdd.
- Deoxyuridine <=> dUMP. dUMP + H2O <=> Deoxyuridine + Orthophosphate (R02102, EC 3.1.3.5). Catalysed by 5'-nucleotidase: CDVA01_1553.
- Deoxyuridine <=> Uracil. Deoxyuridine + Orthophosphate <=> Uracil + 2-Deoxy-D-ribose 1-phosphate (R02484, EC 2.4.2.4, 2.4.2.1). Catalysed by thymidine phosphorylase: deoA; purine-nucleoside phosphorylase: deoD.
- beta-D-Fructose 6-phosphate <=> alpha-D-Glucose 6-phosphate. alpha-D-Glucose 6-phosphate <=> beta-D-Fructose 6-phosphate (R02740, EC 5.3.1.9). Catalysed by glucose-6-phosphate isomerase: pgi.
- 2-Deoxy-D-ribose 5-phosphate <=> D-Glyceraldehyde 3-phosphate. 2-Deoxy-D-ribose 5-phosphate <=> D-Glyceraldehyde 3-phosphate + Acetaldehyde (R01066, EC 4.1.2.4). Catalysed by deoxyribose-phosphate aldolase: deoC (CDVA01_0172).
- 2-Deoxy-D-ribose 5-phosphate <=> Deoxyribose. 2-Deoxy-D-ribose 5-phosphate + ADP <=> Deoxyribose + ATP (R02750, EC 2.7.1.15). Catalysed by ribokinase: rbsK.
- UDP-N-acetylmuramoyl-L-alanine <=> UDP-N-acetylmuramoyl-L-alanyl-D-glutamate. ATP + UDP-N-acetylmuramoyl-L-alanine + D-Glutamate <=> ADP + Orthophosphate + UDP-N-acetylmuramoyl-L-alanyl-D-glutamate (R02783, EC 6.3.2.9). Catalysed by UDP-N-acetylmuramoylalanine--D-glutamate ligase: murD (CDVA01_1473).
- UDP-N-acetylmuramoyl-L-alanyl-gamma-D-glutamyl-L-lysine <=> UDPMurNAc(oyl-L-Ala-D-gamma-Glu-L-Lys-D-Ala-D-Ala). ATP + UDP-N-acetylmuramoyl-L-alanyl-gamma-D-glutamyl-L-lysine + D-Alanyl-D-alanine <=> ADP + Orthophosphate + UDPMurNAc(oyl-L-Ala-D-gamma-Glu-L-Lys-D-Ala-D-Ala) (R04573, EC 6.3.2.10). Catalysed by UDP-N-acetylmuramoyl-tripeptide--D-alanyl-D-alanine ligase: murF.
- UDPMurNAc(oyl-L-Ala-D-gamma-Glu-L-Lys-D-Ala-D-Ala) <=> MurAc(oyl-L-Ala-D-gamma-Glu-L-Lys-D-Ala-D-Ala)-diphospho-undecaprenol. UDPMurNAc(oyl-L-Ala-D-gamma-Glu-L-Lys-D-Ala-D-Ala) + di-trans,poly-cis-Undecaprenyl phosphate <=> UMP + MurAc(oyl-L-Ala-D-gamma-Glu-L-Lys-D-Ala-D-Ala)-diphospho-undecaprenol (R05629, EC 2.7.8.13). Catalysed by phospho-N-acetylmuramoyl-pentapeptide-transferase: mraY.
- MurAc(oyl-L-Ala-D-gamma-Glu-L-Lys-D-Ala-D-Ala)-diphospho-undecaprenol <=> Undecaprenyl-diphospho-N-acetylmuramoyl-(N-acetylglucosamine)-L-alanyl-gamma-D-glutamyl-L-lysyl-D-alanyl-D-alanine. MurAc(oyl-L-Ala-D-gamma-Glu-L-Lys-D-Ala-D-Ala)-diphospho-undecaprenol + UDP-N-acetyl-alpha-D-glucosamine <=> Undecaprenyl-diphospho-N-acetylmuramoyl-(N-acetylglucosamine)-L-alanyl-gamma-D-glutamyl-L-lysyl-D-alanyl-D-alanine + UDP (R05662, EC 2.4.1.227). Catalysed by UDP-N-acetylglucosamine--N-acetylmuramyl-(pentapeptide) pyrophosphoryl-undecaprenol N-acetylglucosamine transferase: murG.
- Undecaprenyl-diphospho-N-acetylmuramoyl-(N-acetylglucosamine)-L-alanyl-gamma-D-glutamyl-L-lysyl-D-alanyl-D-alanine <=> Undecaprenyl-diphospho-N-acetylmuramoyl-(N-acetylglucosamine)-L-alanyl-D-isoglutaminyl-L-lysyl-D-alanyl-D-alanine. ATP + Undecaprenyl-diphospho-N-acetylmuramoyl-(N-acetylglucosamine)-L-alanyl-gamma-D-glutamyl-L-lysyl-D-alanyl-D-alanine + Ammonia <=> ADP + Orthophosphate + Undecaprenyl-diphospho-N-acetylmuramoyl-(N-acetylglucosamine)-L-alanyl-D-isoglutaminyl-L-lysyl-D-alanyl-D-alanine (R05030, EC 6.3.5.13). Catalysed by lipid II isoglutaminyl synthase (glutamine-hydrolysing): CDVA01_0163; lipid II isoglutaminyl synthase (glutamine-hydrolysing): CDVA01_0164.
- XTP <=> Xanthosine 5'-phosphate. XTP + H2O <=> Xanthosine 5'-phosphate + Diphosphate (R02720, EC 3.6.1.66). Catalysed by XTP/dITP diphosphohydrolase: CDVA01_1697.
- Pantetheine <=> Pantetheine 4'-phosphate. ATP + Pantetheine <=> ADP + Pantetheine 4'-phosphate (R02971, EC 2.7.1.33). Catalysed by type I pantothenate kinase: coaA.
- 3-Mercaptolactate <=> Mercaptopyruvate. 3-Mercaptolactate + NAD+ <=> Mercaptopyruvate + NADH + H+ (R03104, EC 1.1.1.27). Catalysed by L-lactate dehydrogenase: ldh1, ldh2.
- UDP-N-acetylmuramoyl-L-alanine <=> UDP-N-acetylmuramate. ATP + UDP-N-acetylmuramate + L-Alanine <=> ADP + Orthophosphate + UDP-N-acetylmuramoyl-L-alanine (R03193, EC 6.3.2.8). Catalysed by UDP-N-acetylmuramate--alanine ligase: murC (CDVA01_1470).
- Carbamate <=> Carbamoyl phosphate. ATP + Carbamate <=> ADP + Carbamoyl phosphate (R01395, EC 6.3.5.5). Catalysed by carbamoyl-phosphate synthase large subunit: carB; carbamoyl-phosphate synthase small subunit: carA.
- D-Allose 6-phosphate <=> D-Allulose 6-phosphate (R09030, EC 5.3.1.6). Catalysed by ribose 5-phosphate isomerase B: rpi.
- L-Selenocysteine <=> L-Alanine + Hydrogen selenide. L-Selenocysteine + Reduced acceptor <=> Hydrogen selenide + L-Alanine + Acceptor (R03599, EC 4.4.1.16). Catalysed by cysteine desulfurase / selenocysteine lyase: sufS (CDVA01_1161).
- Glutaminyl-tRNA <=> L-Glutamyl-tRNA(Gln). Glutaminyl-tRNA + L-Glutamate + Orthophosphate + ADP <=> L-Glutamyl-tRNA(Gln) + L-Glutamine + ATP + H2O (R03905, EC 6.3.5.7). Catalysed by aspartyl-tRNA(Asn)/glutamyl-tRNA(Gln) amidotransferase subunit A: gatA (CDVA01_0952); aspartyl-tRNA(Asn)/glutamyl-tRNA(Gln) amidotransferase subunit B: gatB (CDVA01_0962); aspartyl-tRNA(Asn)/glutamyl-tRNA(Gln) amidotransferase subunit C: gatC (CDVA01_0951).
- GM3 <=> Lactosylceramide. Lactosylceramide + N-Acetylneuraminate <=> GM3 + H2O (R03491, EC 3.2.1.18). Catalysed by sialidase-1: CDVA01_0230, nanH.
- L-Selenocystathionine <=> Selenohomocysteine. L-Selenocystathionine + H2O <=> Selenohomocysteine + Ammonia + Pyruvate (R04941, EC 4.4.1.13). Catalysed by cysteine-S-conjugate beta-lyase: aecD.
- Selenohomocysteine <=> L-Selenomethionine. Selenohomocysteine + 5-Methyltetrahydropteroyltri-L-glutamate <=> L-Selenomethionine + Tetrahydropteroyltri-L-glutamate (R09365, EC 2.1.1.13). Catalysed by 5-methyltetrahydrofolate--homocysteine methyltransferase: metH.
- L-Selenomethionine <=> Selenomethionyl-tRNA(Met). ATP + L-Selenomethionine + tRNA(Met) <=> AMP + Diphosphate + Selenomethionyl-tRNA(Met) (R04773, EC 6.1.1.10). Catalysed by methionyl-tRNA synthetase: metS (CDVA01_0751).
- trans-3-Chloroallyl aldehyde <=> trans-3-Chloro-2-propene-1-ol. trans-3-Chloro-2-propene-1-ol + NAD+ <=> trans-3-Chloroallyl aldehyde + NADH + H+ (R05233, EC 1.1.1.1). Catalysed by alcohol dehydrogenase, propanol-preferring: adhA.
- cis-3-Chloroallyl aldehyde <=> cis-3-Chloro-2-propene-1-ol. cis-3-Chloro-2-propene-1-ol + NAD+ <=> cis-3-Chloroallyl aldehyde + NADH + H+ (R05234, EC 1.1.1.1). Catalysed by alcohol dehydrogenase, propanol-preferring: adhA.
- Cobalt-precorrin 3 <=> Cobalt-precorrin 4. Cobalt-precorrin 3 + S-Adenosyl-L-methionine <=> Cobalt-precorrin 4 + S-Adenosyl-L-homocysteine (R05809, EC 2.1.1.131). Catalysed by precorrin-2 C20-methyltransferase / precorrin-3B C17-methyltransferase: cobIJ.
- (S)-2-Aminobutanoate <=> 2-Oxobutanoate. (S)-2-Aminobutanoate + 2-Oxoglutarate <=> 2-Oxobutanoate + L-Glutamate (R10991, EC 2.6.1.42). Catalysed by branched-chain amino acid aminotransferase: ilvE.

Other genes on the map:
- atpB (CDVA01_0916): F-type H+-transporting ATPase subunit a [K02108]
- atpF (CDVA01_0918): F-type H+-transporting ATPase subunit b [K02109]
- atpE (CDVA01_0917): F-type H+-transporting ATPase subunit c [K02110]
- atpA (CDVA01_0920): F0F1 ATP synthase subunit alpha [K02111; EC 7.1.2.2, 7.2.2.1]
- atpD (CDVA01_0922): F0F1 ATP synthase subunit beta [K02112; EC 7.1.2.2, 7.2.2.1]
- atpH (CDVA01_0919): F-type H+-transporting ATPase subunit delta [K02113]
- atpC (CDVA01_0923): F-type H+-transporting ATPase subunit epsilon [K02114]
- atpG (CDVA01_0921): F-type H+-transporting ATPase subunit gamma [K02115]
- ctaD (CDVA01_1711): cytochrome C oxidase subunit I [K02274; EC 7.1.1.9]
- ctaC (CDVA01_1502): cytochrome C oxidase subunit II [K02275; EC 7.1.1.9]
- ctaE (CDVA01_1500): cytochrome C oxidase subunit III [K02276; EC 7.1.1.9]
- CDVA01_0407: putative isomerase [K02564; EC 3.5.99.6]
- pbp2C (CDVA01_1477): putative penicillin-binding protein 2 [K03587; EC 3.4.16.4]
- ndh (CDVA01_1087): NADH dehydrogenase [K03885; EC 1.6.5.9]
- qcrC (CDVA01_1499): ubiquinol-cytochrome C reductase cytochrome C subunit [K03889; EC 7.1.1.8]
- qcrA (CDVA01_1498): ubiquinol-cytochrome C reductase iron-sulfur protein [K03890; EC 7.1.1.8]
- qcrB (CDVA01_1497): ubiquinol-cytochrome C reductase cytochrome B subunit [K03891; EC 7.1.1.8]
- pbp2A (CDVA01_0043): putative secreted penicillin-binding protein 2 [K05364]
- CDVA01_0525: D-alanyl-D-alanine carboxypeptidase [K07258; EC 3.4.16.4]
- CDVA01_1836: putative D-Ala D-Ala carboxypeptidase [K07259; EC 3.4.16.4, 3.4.21.-]
- aftA (CDVA01_0116): arabinofuranosyl transferase A [K13686; EC 2.4.2.46]
- aftB (CDVA01_2007): arabinofuranosyltransferase [K13687; EC 2.4.2.-]
- CDVA01_0589: putative oxidoreductase [K22770]
- ctaF (CDVA01_1501): cytochrome C oxidase subunit [K27109; EC 7.1.1.9]
- lytR1 (CDVA01_0566): cell wall biosynthesis protein [K27775]

This pathway is Metabolic pathways - Corynebacterium diphtheriae VA01.
KEGG pathway cdv01100

Modules complete in this genome:
- Valine/isoleucine biosynthesis, pyruvate => valine / 2-oxobutanoate => isoleucine (M00019)
- Serine biosynthesis, glycerate-3P => serine (M00020)
- Cysteine biosynthesis, serine => cysteine (M00021)
- Shikimate pathway, phosphoenolpyruvate + erythrose-4P => chorismate (M00022)
- Tryptophan biosynthesis, chorismate => tryptophan (M00023)
- C10-C20 isoprenoid biosynthesis, bacteria (M00364)
- C10-C20 isoprenoid biosynthesis, archaea (M00365)
- Histidine biosynthesis, PRPP => histidine (M00026)
- Ornithine biosynthesis, glutamate => ornithine (M00028)
- De novo purine biosynthesis, PRPP + glutamine => IMP (M00048)
- Adenine ribonucleotide biosynthesis, IMP => ADP,ATP (M00049)
- Guanine ribonucleotide biosynthesis, IMP => GDP,GTP (M00050)
- Deoxyribonucleotide biosynthesis, ADP/GDP/CDP/UDP => dATP/dGTP/dCTP/dUTP (M00053)
- beta-Oxidation, acyl-CoA synthesis (M00086)
- C1-unit interconversion, prokaryotes (M00140)
- Citrate cycle, first carbon oxidation, oxaloacetate => 2-oxoglutarate (M00010)
- Citrate cycle, second carbon oxidation, 2-oxoglutarate => oxaloacetate (M00011)
- Glycolysis, core module involving three-carbon compounds (M00002)
- Gluconeogenesis, oxaloacetate => fructose-6P (M00003)
- Pentose phosphate pathway (Pentose phosphate cycle) (M00004)
- PRPP biosynthesis, ribose-5P => PRPP (M00005)
- Pentose phosphate pathway, oxidative phase, glucose-6P => ribulose-5P (M00006)
- Glycolysis (Embden-Meyerhof pathway), glucose => pyruvate (M00001)
- Pentose phosphate pathway, non-oxidative phase, fructose-6P => ribose-5P (M00007)
- Citrate cycle (TCA cycle, Krebs cycle) (M00009)
- Proline biosynthesis, glutamate => proline (M00015)
- Lysine biosynthesis, succinyl-DAP pathway, aspartate => lysine (M00016)
- Threonine biosynthesis, aspartate => homoserine => threonine (M00018)
- Coenzyme A biosynthesis, pantothenate => CoA (M00120)
- Cobalamin biosynthesis, cobyrinate a,c-diamide => cobalamin (M00122)
- Biotin biosynthesis, pimeloyl-ACP/CoA => biotin (M00123)
- C5 isoprenoid biosynthesis, non-mevalonate pathway (M00096)
- Propanoyl-CoA metabolism, propanoyl-CoA => succinyl-CoA (M00741)
- Cytochrome bc1 complex respiratory unit (M00151)
- Cytochrome c oxidase, prokaryotes (M00155)
- UDP-Glc biosynthesis, Glc => UDP-Glc (M00549)
- Betaine biosynthesis, choline => betaine (M00555)
- Galactose degradation, Leloir pathway, galactose => alpha-D-glucose-1P (M00632)
- UDP-Gal biosynthesis, Gal => UDP-Gal (M00554)
- Isoleucine biosynthesis, threonine => 2-oxobutanoate => isoleucine (M00570)
- F-type ATPase, prokaryotes and chloroplasts (M00157)
- Biotin biosynthesis, BioW pathway, pimelate => pimeloyl-CoA => biotin (M00577)
- Phosphate acetyltransferase-acetate kinase pathway, acetyl-CoA => acetate (M00579)
- Leucine biosynthesis, 2-oxoisovalerate => 2-oxoisocaproate (M00432)
- Fatty acid biosynthesis, elongation (M00083)
- CAM (Crassulacean acid metabolism), dark (M00168)
- Pyruvate oxidation, pyruvate => acetyl-CoA (M00307)
- Arginine biosynthesis, ornithine => arginine (M00844)
- Glycogen degradation, glycogen => glucose-6P (M00855)
- dTDP-L-Rha biosynthesis, Glc-1P => dTDP-L-Rha (M00793)
- Lipoic acid biosynthesis, plants and bacteria, octanoyl-ACP => dihydrolipoyl-E2/H (M00881)
- Pyrimidine deoxyribonucleotide biosynthesis, UDP => dTTP (M00938)
- Heme biosynthesis, bacteria, glutamyl-tRNA => coproporphyrin III => heme (M00926)
- UDP-GlcNAc biosynthesis, prokaryotes, Fru-6P => UDP-GlcNAc (M00909)
- Pyridoxal phosphate biosynthesis, R5P + glyceraldehyde-3P + glutamine => pyridoxal-P (M00916)
- UDP-MurNAc biosynthesis, Fru-6P => UDP-MurNAc (M00995)
- Galactofuranan biosynthesis, decaprenyl phosphate + UDP-GlcNAc (+ dTDP-Rha/UDP-Galf) => GL-5 (M00888)
- Mycolic acid biosynthesis, meromycolic acid + alpha-carboxyacyl-CoA + trehalose => TMM => TDM/mAGP/GMM (M00887)
- UDP-Galf biosynthesis, UDP-Glc => UDP-Galf (M01004)
- GDP-Man biosynthesis, Fru-6P => GDP-Man (M01000)

Related pathways:
- Glycolysis / Gluconeogenesis; Citrate cycle (TCA cycle); Pentose phosphate pathway; Pentose and glucuronate interconversions; Fructose and mannose metabolism; Galactose metabolism; Ascorbate and aldarate metabolism; Fatty acid biosynthesis; Fatty acid degradation; Ubiquinone and other terpenoid-quinone biosynthesis; Oxidative phosphorylation; Arginine biosynthesis; Purine metabolism; Pyrimidine metabolism; Alanine, aspartate and glutamate metabolism; Glycine, serine and threonine metabolism; Monobactam biosynthesis; Cysteine and methionine metabolism; Valine, leucine and isoleucine degradation; Valine, leucine and isoleucine biosynthesis; Lysine biosynthesis; Lysine degradation; Arginine and proline metabolism; Carbapenem biosynthesis; Histidine metabolism; Tyrosine metabolism; Tryptophan metabolism; Phenylalanine, tyrosine and tryptophan biosynthesis; Novobiocin biosynthesis; Taurine and hypotaurine metabolism; Selenocompound metabolism; Cyanoamino acid metabolism; D-Amino acid metabolism; Glutathione metabolism; Starch and sucrose metabolism; Other glycan degradation; Other types of O-glycan biosynthesis; Mannose type O-glycan biosynthesis; Amino sugar and nucleotide sugar metabolism; Streptomycin biosynthesis; Polyketide sugar unit biosynthesis; Acarbose and validamycin biosynthesis; O-Antigen nucleotide sugar biosynthesis; O-Antigen repeat unit biosynthesis; Exopolysaccharide biosynthesis; Peptidoglycan biosynthesis; Teichoic acid biosynthesis; Glycerolipid metabolism; Inositol phosphate metabolism; Glycerophospholipid metabolism; Sphingolipid metabolism; Pyruvate metabolism; Chloroalkane and chloroalkene degradation; Naphthalene degradation; Glyoxylate and dicarboxylate metabolism; Nitrotoluene degradation; Propanoate metabolism; Butanoate metabolism; C5-Branched dibasic acid metabolism; One carbon pool by folate; Methane metabolism; Thiamine metabolism; Riboflavin metabolism; Vitamin B6 metabolism; Nicotinate and nicotinamide metabolism; Pantothenate and CoA biosynthesis; Biotin metabolism; Lipoic acid metabolism; Folate biosynthesis; Porphyrin metabolism; Terpenoid backbone biosynthesis; Nitrogen metabolism; Sulfur metabolism; Biosynthesis of unsaturated fatty acids
